Mergem of model_cgriseus translated to metanetx (mergem v1.1.0) (natJimenez/eukaryo_methods): Transport (part 20 of 21)
Organism: an organism or community that the file does not name
2427 reactions and 404 genes.
The model file names no subsystems; reactions are grouped by the subsystem or pathway that their identifiers have in BiGG, VMH, KEGG or MetaCyc, so a group may be only a fragment of its pathway.

2198. 1.0 Sterol (extr) => 1.0 Sterol (cytop) (TO0000301_cytmem__cytmem)
   Sterol [extracellular] -> Sterol [cytoplasmic]
   Genes: EGW04477_1 or EGW09327_1 or EGW15067_1 or EGW00825_1 or EGW00824_1

2199. 1.0 H2O (cytop) + 1.0 ATP (cytop) + 1.0 Octadecanoic acid (cytop) => 1.0 ADP (cytop) + 1.0 Orthophosphate (cytop) + 1.0 Octadecanoic acid (extr) (TI3000576_cytmem__cytmem)
   ATP [cytoplasmic] + H2O [cytoplasmic] + Octadecanoic acid [cytoplasmic] -> ADP [cytoplasmic] + Orthophosphate [cytoplasmic] + Octadecanoic acid [extracellular]
   Genes: EGW07209_1 or EGV92099_1 or I79_001236 or EGW03364_1

2200. 1.0 ATP (cytop) + 1.0 CoA (cytop) + 1.0 Octadecanoic acid (extr) => 1.0 Diphosphate (cytop) + 1.0 Stearoyl-CoA (cytop) + 1.0 AMP (cytop) (TZ5900018_cytmem__cytmem)
   CoA [cytoplasmic] + ATP [cytoplasmic] + Octadecanoic acid [extracellular] -> Diphosphate [cytoplasmic] + Stearoyl-CoA [cytoplasmic] + AMP [cytoplasmic]
   Genes: EGW04996_1 or EGV98135_1 or EGW13805_1 or EGW13058_1 or EGW13058_1 or EGW06764_1 or EGW08282_1 or EGW00180_1 or EGW09791_1

2201. 1.0 H2O (cytop) + 1.0 ATP (cytop) + 1.0 Octadecanoic acid (extr) => 1.0 Octadecanoic acid (cytop) + 1.0 ADP (cytop) + 1.0 Orthophosphate (cytop) (TO3000932_cytmem__cytmem)
   ATP [cytoplasmic] + H2O [cytoplasmic] + Octadecanoic acid [extracellular] -> ADP [cytoplasmic] + Orthophosphate [cytoplasmic] + Octadecanoic acid [cytoplasmic]
   Genes: EGW07209_1 or EGV92099_1 or I79_001236 or EGW03364_1

2202. 1.0 H2O (pero) + 1.0 ATP (pero) + 1.0 Octadecanoic acid (cytop) => 1.0 Octadecanoic acid (pero) + 1.0 ADP (pero) + 1.0 Orthophosphate (pero) (TO3000932_pero__pero)
   H2O [peroxisome] + ATP [peroxisome] + Octadecanoic acid [cytoplasmic] -> Octadecanoic acid [peroxisome] + ADP [peroxisome] + Orthophosphate [peroxisome]
   Genes: EGV95918_1 and EGW12819_1

2203. 1.0 H2O (pero) + 1.0 ATP (pero) + 1.0 Octadecanoic acid (pero) => 1.0 ADP (pero) + 1.0 Orthophosphate (pero) + 1.0 Octadecanoic acid (cytop) (TI3000576_pero__pero)
   Octadecanoic acid [peroxisome] + H2O [peroxisome] + ATP [peroxisome] -> ADP [peroxisome] + Octadecanoic acid [cytoplasmic] + Orthophosphate [peroxisome]
   Genes: EGV95918_1 and EGW12819_1

2204. 1.0 Octadecanoic acid (cytop) + 1.0 H+ (extr) <=> 1.0 H+ (cytop) + 1.0 Octadecanoic acid (extr) (TR2001080_cytmem__cytmem)
   H+ [extracellular] + Octadecanoic acid [cytoplasmic] <-> Octadecanoic acid [extracellular] + H+ [cytoplasmic]
   Genes: EGW12128_1

2205. 1.0 H2O (vacu) + 1.0 ATP (vacu) + 1.0 Maltose (cytop) => 1.0 ADP (vacu) + 1.0 Orthophosphate (vacu) + 1.0 Maltose (vacu) (TO3000052_vacmem__vacmem)
   ATP [vacuole] + Maltose [cytoplasmic] + H2O [vacuole] -> ADP [vacuole] + Orthophosphate [vacuole] + Maltose [vacuole]
   Genes: EGW09749_1

2206. 1.0 Steryl ester (extr) + 1.0 H+ (extr) => 1.0 Steryl ester (cytop) + 1.0 H+ (cytop) (TO1011979_cytmem__cytmem)
   Steryl ester [extracellular] + H+ [extracellular] -> Steryl ester [cytoplasmic] + H+ [cytoplasmic]
   Genes: EGV91846_1

2207. 1.0 H2O (cytop) + 1.0 Steryl ester (cytop) + 1.0 ATP (cytop) => 1.0 Steryl ester (extr) + 1.0 ADP (cytop) + 1.0 Orthophosphate (cytop) (TI3001056_cytmem__cytmem)
   ATP [cytoplasmic] + H2O [cytoplasmic] + Steryl ester [cytoplasmic] -> ADP [cytoplasmic] + Steryl ester [extracellular] + Orthophosphate [cytoplasmic]
   Genes: EGW07209_1 or I79_001236 or EGW03364_1

2208. 1.0 Steryl ester (extr) => 1.0 Steryl ester (cytop) (TO0011979_cytmem__cytmem)
   Steryl ester [extracellular] -> Steryl ester [cytoplasmic]
   Genes: EGW04477_1 or EGW09327_1 or EGW15067_1 or EGW00825_1 or EGW00824_1

2209. 1.0 H2O (cytop) + 1.0 Steryl ester (extr) + 1.0 ATP (cytop) => 1.0 Steryl ester (cytop) + 1.0 ADP (cytop) + 1.0 Orthophosphate (cytop) (TO3000387_cytmem__cytmem)
   Steryl ester [extracellular] + ATP [cytoplasmic] + H2O [cytoplasmic] -> ADP [cytoplasmic] + Orthophosphate [cytoplasmic] + Steryl ester [cytoplasmic]
   Genes: EGW07209_1 or I79_001236 or EGW03364_1

2210. 1.0 L-Histidine (extr) + 4.0 H+ (extr) => 1.0 L-Histidine (cytop) + 4.0 H+ (cytop) (TO1900134_cytmem__cytmem)
   L-Histidine [extracellular] + 4 H+ [extracellular] -> L-Histidine [cytoplasmic] + 4 H+ [cytoplasmic]
   Genes: EGW01240_1

2211. 1.0 L-Histidine (cytop) + 1.0 H+ (cytop) => 1.0 L-Histidine (extr) + 1.0 H+ (extr) (TI1000119_cytmem__cytmem)
   L-Histidine [cytoplasmic] + H+ [cytoplasmic] -> L-Histidine [extracellular] + H+ [extracellular]
   Genes: EGW14112_1 or I79_000278 or EGW08830_1 or EGW06233_1 or EGW06771_1 or EGV96050_1

2212. 1.0 L-Histidine (cytop) + 1.0 H+ (extr) <=> 1.0 L-Histidine (extr) + 1.0 H+ (cytop) (TR2000119_cytmem__cytmem)
   L-Histidine [cytoplasmic] + H+ [extracellular] <-> L-Histidine [extracellular] + H+ [cytoplasmic]
   Genes: EGV95014_1

2213. 1.0 L-Histidine (extr) + 1.0 H+ (extr) => 1.0 L-Histidine (cytop) + 1.0 H+ (cytop) (TO1000119_cytmem__cytmem)
   L-Histidine [extracellular] + H+ [extracellular] -> L-Histidine [cytoplasmic] + H+ [cytoplasmic]
   Genes: EGW10095_1 or EGW09599_1 or EGW08220_1 or EGW09660_1 or EGV93355_1 or EGW06008_1 or EGW08830_1 or EGW06771_1 or EGW08829_1 or EGW06117_1 or EGV95185_1 or EGV95191_1 or I79_000243 or EGV95189_1 or EGW08831_1 or EGV98702_1 or EGV98719_1 or EGV95053_1

2214. 1.0 L-Histidine (cytop) => 1.0 L-Histidine (extr) (TI0000119_cytmem__cytmem)
   L-Histidine [cytoplasmic] -> L-Histidine [extracellular]
   Genes: EGW08500_1 or EGW04497_1

2215. 1.0 L-Histidine (extr) => 1.0 L-Histidine (cytop) (TO0000119_cytmem__cytmem)
   L-Histidine [extracellular] -> L-Histidine [cytoplasmic]
   Genes: EGW10785_1 or EGW08500_1

2216. 1.0 L-Histidine (cytop) => 1.0 L-Histidine (vacu) (TO0000119_vacmem__vacmem)
   L-Histidine [cytoplasmic] -> L-Histidine [vacuole]
   Genes: EGW08500_1

2217. 1.0 L-Histidine (vacu) + 1.0 H+ (vacu) => 1.0 L-Histidine (cytop) + 1.0 H+ (cytop) (TI1000119_vacmem__vacmem)
   L-Histidine [vacuole] + H+ [vacuole] -> L-Histidine [cytoplasmic] + H+ [cytoplasmic]
   Genes: EGW14112_1 or I79_000278 or EGW08830_1 or EGW01754_1 or EGV96050_1

2218. 1.0 L-Histidine (cytop) + 1.0 H+ (cytop) => 1.0 L-Histidine (vacu) + 1.0 H+ (vacu) (TO1000119_vacmem__vacmem)
   L-Histidine [cytoplasmic] + H+ [cytoplasmic] -> L-Histidine [vacuole] + H+ [vacuole]
   Genes: EGW08220_1 or EGW09660_1 or EGV93355_1 or EGW08830_1 or EGW01754_1 or EGV99604_1 or EGW08829_1 or EGV95191_1 or EGV95189_1 or EGW08831_1 or I79_000953

2219. 1.0 L-Histidine (vacu) => 1.0 L-Histidine (cytop) (TI0000119_vacmem__vacmem)
   L-Histidine [vacuole] -> L-Histidine [cytoplasmic]
   Genes: EGW08500_1

2220. 1.0 H2O (cytop) + 1.0 Delta7-Avenasterol (extr) + 1.0 ATP (cytop) => 1.0 ADP (cytop) + 1.0 Orthophosphate (cytop) + 1.0 Delta7-Avenasterol (cytop) (TO3000457_cytmem__cytmem)
   ATP [cytoplasmic] + H2O [cytoplasmic] + Delta7-Avenasterol [extracellular] -> Delta7-Avenasterol [cytoplasmic] + ADP [cytoplasmic] + Orthophosphate [cytoplasmic]
   Genes: EGW07209_1 or I79_001236 or EGW03364_1

2221. 1.0 H2O (cytop) + 1.0 ATP (cytop) + 1.0 Delta7-Avenasterol (cytop) => 1.0 Delta7-Avenasterol (extr) + 1.0 ADP (cytop) + 1.0 Orthophosphate (cytop) (TI3001125_cytmem__cytmem)
   Delta7-Avenasterol [cytoplasmic] + ATP [cytoplasmic] + H2O [cytoplasmic] -> ADP [cytoplasmic] + Orthophosphate [cytoplasmic] + Delta7-Avenasterol [extracellular]
   Genes: EGW07209_1 or I79_001236 or EGW03364_1

2222. 1.0 Delta7-Avenasterol (extr) + 1.0 H+ (extr) => 1.0 H+ (cytop) + 1.0 Delta7-Avenasterol (cytop) (TO1014518_cytmem__cytmem)
   H+ [extracellular] + Delta7-Avenasterol [extracellular] -> Delta7-Avenasterol [cytoplasmic] + H+ [cytoplasmic]
   Genes: EGV91846_1

2223. 1.0 Delta7-Avenasterol (extr) => 1.0 Delta7-Avenasterol (cytop) (TO0014518_cytmem__cytmem)
   Delta7-Avenasterol [extracellular] -> Delta7-Avenasterol [cytoplasmic]
   Genes: EGW04477_1 or EGW09327_1 or EGW15067_1 or EGW00825_1 or EGW00824_1

2224. 1.0 H2O (cytop) + 1.0 13(S)-HPOT (extr) + 1.0 ATP (cytop) => 1.0 13(S)-HPOT (cytop) + 1.0 ADP (cytop) + 1.0 Orthophosphate (cytop) (TO3000967_cytmem__cytmem)
   13(S)-HPOT [extracellular] + ATP [cytoplasmic] + H2O [cytoplasmic] -> 13(S)-HPOT [cytoplasmic] + ADP [cytoplasmic] + Orthophosphate [cytoplasmic]
   Genes: EGW07209_1 or EGV92099_1 or I79_001236 or EGW03364_1

2225. 1.0 H2O (cytop) + 1.0 13(S)-HPOT (cytop) + 1.0 ATP (cytop) => 1.0 13(S)-HPOT (extr) + 1.0 ADP (cytop) + 1.0 Orthophosphate (cytop) (TI3000610_cytmem__cytmem)
   13(S)-HPOT [cytoplasmic] + ATP [cytoplasmic] + H2O [cytoplasmic] -> ADP [cytoplasmic] + 13(S)-HPOT [extracellular] + Orthophosphate [cytoplasmic]
   Genes: EGW07209_1 or EGV92099_1 or I79_001236 or EGW03364_1

2226. 1.0 13(S)-HPOT (cytop) + 1.0 H+ (extr) <=> 1.0 13(S)-HPOT (extr) + 1.0 H+ (cytop) (TR2002907_cytmem__cytmem)
   13(S)-HPOT [cytoplasmic] + H+ [extracellular] <-> 13(S)-HPOT [extracellular] + H+ [cytoplasmic]
   Genes: EGW12128_1

2227. 1.0 H2O (pero) + 1.0 13(S)-HPOT (cytop) + 1.0 ATP (pero) => 1.0 13(S)-HPOT (pero) + 1.0 ADP (pero) + 1.0 Orthophosphate (pero) (TO3000967_pero__pero)
   13(S)-HPOT [cytoplasmic] + H2O [peroxisome] + ATP [peroxisome] -> ADP [peroxisome] + 13(S)-HPOT [peroxisome] + Orthophosphate [peroxisome]
   Genes: EGV95918_1 and EGW12819_1

2228. 1.0 H2O (pero) + 1.0 13(S)-HPOT (pero) + 1.0 ATP (pero) => 1.0 13(S)-HPOT (cytop) + 1.0 ADP (pero) + 1.0 Orthophosphate (pero) (TI3000610_pero__pero)
   H2O [peroxisome] + ATP [peroxisome] + 13(S)-HPOT [peroxisome] -> 13(S)-HPOT [cytoplasmic] + ADP [peroxisome] + Orthophosphate [peroxisome]
   Genes: EGV95918_1 and EGW12819_1

2229. 1.0 H2O (cytop) + 1.0 ATP (cytop) + 1.0 Lipid hydroperoxide (extr) => 1.0 ADP (cytop) + 1.0 Orthophosphate (cytop) + 1.0 Lipid hydroperoxide (cytop) (TO3000869_cytmem__cytmem)
   Lipid hydroperoxide [extracellular] + ATP [cytoplasmic] + H2O [cytoplasmic] -> ADP [cytoplasmic] + Lipid hydroperoxide [cytoplasmic] + Orthophosphate [cytoplasmic]
   Genes: EGW07209_1 or EGV92099_1 or I79_001236 or EGW03364_1

2230. 1.0 Lipid hydroperoxide (cytop) + 1.0 H+ (extr) <=> 1.0 H+ (cytop) + 1.0 Lipid hydroperoxide (extr) (TR2011801_cytmem__cytmem)
   Lipid hydroperoxide [cytoplasmic] + H+ [extracellular] <-> Lipid hydroperoxide [extracellular] + H+ [cytoplasmic]
   Genes: EGW12128_1

2231. 1.0 H2O (pero) + 1.0 ATP (pero) + 1.0 Lipid hydroperoxide (cytop) => 1.0 ADP (pero) + 1.0 Orthophosphate (pero) + 1.0 Lipid hydroperoxide (pero) (TO3000869_pero__pero)
   H2O [peroxisome] + Lipid hydroperoxide [cytoplasmic] + ATP [peroxisome] -> ADP [peroxisome] + Lipid hydroperoxide [peroxisome] + Orthophosphate [peroxisome]
   Genes: EGV95918_1 and EGW12819_1

2232. 1.0 H2O (pero) + 1.0 ATP (pero) + 1.0 Lipid hydroperoxide (pero) => 1.0 Lipid hydroperoxide (cytop) + 1.0 ADP (pero) + 1.0 Orthophosphate (pero) (TI3000514_pero__pero)
   H2O [peroxisome] + ATP [peroxisome] + Lipid hydroperoxide [peroxisome] -> ADP [peroxisome] + Lipid hydroperoxide [cytoplasmic] + Orthophosphate [peroxisome]
   Genes: EGV95918_1 and EGW12819_1

2233. 1.0 H2O (cytop) + 1.0 ATP (cytop) + 1.0 Lipid hydroperoxide (cytop) => 1.0 Lipid hydroperoxide (extr) + 1.0 ADP (cytop) + 1.0 Orthophosphate (cytop) (TI3000514_cytmem__cytmem)
   Lipid hydroperoxide [cytoplasmic] + ATP [cytoplasmic] + H2O [cytoplasmic] -> ADP [cytoplasmic] + Lipid hydroperoxide [extracellular] + Orthophosphate [cytoplasmic]
   Genes: EGW07209_1 or EGV92099_1 or I79_001236 or EGW03364_1

2234. 1.0 Triiodothyronine (extr) => 1.0 Triiodothyronine (cytop) (TO0001621_cytmem__cytmem)
   Triiodothyronine [extracellular] -> Triiodothyronine [cytoplasmic]
   Genes: EGW10125_1

2235. 1.0 Triiodothyronine (cytop) => 1.0 Triiodothyronine (extr) (TI0001621_cytmem__cytmem)
   Triiodothyronine [cytoplasmic] -> Triiodothyronine [extracellular]
   Genes: EGW10125_1

2236. 1.0 Triiodothyronine (extr) + 1.0 H+ (extr) => 1.0 H+ (cytop) + 1.0 Triiodothyronine (cytop) (TO1001621_cytmem__cytmem)
   Triiodothyronine [extracellular] + H+ [extracellular] -> Triiodothyronine [cytoplasmic] + H+ [cytoplasmic]
   Genes: EGW10095_1 or EGW06008_1 or I79_000243 or EGV98719_1

2237. 1.0 Urate (extr) => 1.0 Urate (cytop) (TO0000300_cytmem__cytmem)
   Urate [extracellular] -> Urate [cytoplasmic]
   Genes: EGW12756_1 or EGW04477_1 or EGW09327_1 or EGW15067_1 or EGW00825_1 or EGW10701_1 or EGW08147_1 or EGW00824_1

2238. 1.0 H2O (cytop) + 1.0 ATP (cytop) + 1.0 Urate (cytop) => 1.0 Urate (extr) + 1.0 ADP (cytop) + 1.0 Orthophosphate (cytop) (TI3000695_cytmem__cytmem)
   ATP [cytoplasmic] + H2O [cytoplasmic] + Urate [cytoplasmic] -> Urate [extracellular] + ADP [cytoplasmic] + Orthophosphate [cytoplasmic]
   Genes: EGW15254_1

2239. 1.0 H2O (cytop) + 1.0 ATP (cytop) + 1.0 Urate (extr) => 1.0 ADP (cytop) + 1.0 Orthophosphate (cytop) + 1.0 Urate (cytop) (TO3001154_cytmem__cytmem)
   Urate [extracellular] + ATP [cytoplasmic] + H2O [cytoplasmic] -> ADP [cytoplasmic] + Orthophosphate [cytoplasmic] + Urate [cytoplasmic]
   Genes: EGW15254_1

2240. 1.0 Urate (cytop) => 1.0 Urate (extr) (TI0000300_cytmem__cytmem)
   Urate [cytoplasmic] -> Urate [extracellular]
   Genes: EGW12756_1 or EGW10701_1 or EGW08147_1

2241. 1.0 H+ (cytop) + 1.0 Urate (cytop) => 1.0 Urate (extr) + 1.0 H+ (extr) (TI1000300_cytmem__cytmem)
   Urate [cytoplasmic] + H+ [cytoplasmic] -> Urate [extracellular] + H+ [extracellular]
   Genes: EGV94298_1

2242. 1.0 H2O (pero) + 1.0 ATP (pero) + 1.0 (9S,10S)-10-Hydroxy-9-(phosphonooxy)octadecanoate (pero) => 1.0 (9S,10S)-10-Hydroxy-9-(phosphonooxy)octadecanoate (cytop) + 1.0 ADP (pero) + 1.0 Orthophosphate (pero) (TI3000579_pero__pero)
   H2O [peroxisome] + ATP [peroxisome] + (9S,10S)-10-Hydroxy-9-(phosphonooxy)octadecanoate [peroxisome] -> (9S,10S)-10-Hydroxy-9-(phosphonooxy)octadecanoate [cytoplasmic] + ADP [peroxisome] + Orthophosphate [peroxisome]
   Genes: EGV95918_1 and EGW12819_1

2243. 1.0 H2O (pero) + 1.0 ATP (pero) + 1.0 (9S,10S)-10-Hydroxy-9-(phosphonooxy)octadecanoate (cytop) => 1.0 ADP (pero) + 1.0 Orthophosphate (pero) + 1.0 (9S,10S)-10-Hydroxy-9-(phosphonooxy)octadecanoate (pero) (TO3000935_pero__pero)
   (9S,10S)-10-Hydroxy-9-(phosphonooxy)octadecanoate [cytoplasmic] + H2O [peroxisome] + ATP [peroxisome] -> ADP [peroxisome] + Orthophosphate [peroxisome] + (9S,10S)-10-Hydroxy-9-(phosphonooxy)octadecanoate [peroxisome]
   Genes: EGV95918_1 and EGW12819_1

2244. 1.0 H2O (cytop) + 1.0 ATP (cytop) + 1.0 (9S,10S)-10-Hydroxy-9-(phosphonooxy)octadecanoate (cytop) => 1.0 (9S,10S)-10-Hydroxy-9-(phosphonooxy)octadecanoate (extr) + 1.0 ADP (cytop) + 1.0 Orthophosphate (cytop) (TI3000579_cytmem__cytmem)
   (9S,10S)-10-Hydroxy-9-(phosphonooxy)octadecanoate [cytoplasmic] + ATP [cytoplasmic] + H2O [cytoplasmic] -> (9S,10S)-10-Hydroxy-9-(phosphonooxy)octadecanoate [extracellular] + ADP [cytoplasmic] + Orthophosphate [cytoplasmic]
   Genes: EGW07209_1 or EGV92099_1 or I79_001236 or EGW03364_1

2245. 1.0 H2O (cytop) + 1.0 ATP (cytop) + 1.0 (9S,10S)-10-Hydroxy-9-(phosphonooxy)octadecanoate (extr) => 1.0 ADP (cytop) + 1.0 Orthophosphate (cytop) + 1.0 (9S,10S)-10-Hydroxy-9-(phosphonooxy)octadecanoate (cytop) (TO3000935_cytmem__cytmem)
   (9S,10S)-10-Hydroxy-9-(phosphonooxy)octadecanoate [extracellular] + ATP [cytoplasmic] + H2O [cytoplasmic] -> ADP [cytoplasmic] + (9S,10S)-10-Hydroxy-9-(phosphonooxy)octadecanoate [cytoplasmic] + Orthophosphate [cytoplasmic]
   Genes: EGW07209_1 or EGV92099_1 or I79_001236 or EGW03364_1

2246. 1.0 (9S,10S)-10-Hydroxy-9-(phosphonooxy)octadecanoate (cytop) + 1.0 H+ (extr) <=> 1.0 H+ (cytop) + 1.0 (9S,10S)-10-Hydroxy-9-(phosphonooxy)octadecanoate (extr) (TR2014713_cytmem__cytmem)
   (9S,10S)-10-Hydroxy-9-(phosphonooxy)octadecanoate [cytoplasmic] + H+ [extracellular] <-> (9S,10S)-10-Hydroxy-9-(phosphonooxy)octadecanoate [extracellular] + H+ [cytoplasmic]
   Genes: EGW12128_1

2247. 1.0 L-Arabitol (extr) + 1.0 H+ (extr) => 1.0 L-Arabitol (cytop) + 1.0 H+ (cytop) (TO1000417_cytmem__cytmem)
   H+ [extracellular] + L-Arabitol [extracellular] -> L-Arabitol [cytoplasmic] + H+ [cytoplasmic]
   Genes: EGV98259_1

2248. 1.0 L-Arabitol (cytop) <=> 1.0 L-Arabitol (extr) (TR0000417_cytmem__cytmem)
   L-Arabitol [cytoplasmic] <-> L-Arabitol [extracellular]
   Genes: EGV98091_1 or EGV98091_1

2249. 1.0 H2O (cytop) + 1.0 Long-chain fatty acid (extr) + 1.0 ATP (cytop) => 1.0 Long-chain fatty acid (cytop) + 1.0 ADP (cytop) + 1.0 Orthophosphate (cytop) (TO3000960_cytmem__cytmem)
   Long-chain fatty acid [extracellular] + ATP [cytoplasmic] + H2O [cytoplasmic] -> ADP [cytoplasmic] + Long-chain fatty acid [cytoplasmic] + Orthophosphate [cytoplasmic]
   Genes: EGW07209_1 or EGV92099_1 or I79_001236 or EGW03364_1

2250. 1.0 Long-chain fatty acid (cytop) + 1.0 H+ (extr) <=> 1.0 Long-chain fatty acid (extr) + 1.0 H+ (cytop) (TR2000487_cytmem__cytmem)
   Long-chain fatty acid [cytoplasmic] + H+ [extracellular] <-> Long-chain fatty acid [extracellular] + H+ [cytoplasmic]
   Genes: EGW12128_1

2251. 1.0 H2O (pero) + 1.0 Long-chain fatty acid (cytop) + 1.0 ATP (pero) => 1.0 Long-chain fatty acid (pero) + 1.0 ADP (pero) + 1.0 Orthophosphate (pero) (TO3000960_pero__pero)
   H2O [peroxisome] + Long-chain fatty acid [cytoplasmic] + ATP [peroxisome] -> Long-chain fatty acid [peroxisome] + ADP [peroxisome] + Orthophosphate [peroxisome]
   Genes: EGV95918_1 and EGW12819_1

2252. 1.0 dTTP (cytop) + 1.0 H+ (extr) <=> 1.0 H+ (cytop) + 1.0 dTTP (extr) (TR2000357_cytmem__cytmem)
   dTTP [cytoplasmic] + H+ [extracellular] <-> dTTP [extracellular] + H+ [cytoplasmic]
   Genes: EGV96604_1 or I79_000744 or I79_000743

2253. 1.0 dTTP (extr) => 1.0 dTTP (cytop) (TO0000357_cytmem__cytmem)
   dTTP [extracellular] -> dTTP [cytoplasmic]
   Genes: I79_000171

2254. 1.0 Lanosterol (extr) => 1.0 Lanosterol (cytop) (TO0001188_cytmem__cytmem)
   Lanosterol [extracellular] -> Lanosterol [cytoplasmic]
   Genes: EGW04477_1 or EGW09327_1 or EGW15067_1 or EGW00825_1 or EGW00824_1

2255. 1.0 H2O (cytop) + 1.0 Lanosterol (cytop) + 1.0 ATP (cytop) => 1.0 Lanosterol (extr) + 1.0 ADP (cytop) + 1.0 Orthophosphate (cytop) (TI3001194_cytmem__cytmem)
   ATP [cytoplasmic] + H2O [cytoplasmic] + Lanosterol [cytoplasmic] -> Lanosterol [extracellular] + ADP [cytoplasmic] + Orthophosphate [cytoplasmic]
   Genes: EGW07209_1 or I79_001236 or EGW03364_1

2256. 1.0 Lanosterol (extr) + 1.0 H+ (extr) => 1.0 Lanosterol (cytop) + 1.0 H+ (cytop) (TO1001188_cytmem__cytmem)
   Lanosterol [extracellular] + H+ [extracellular] -> H+ [cytoplasmic] + Lanosterol [cytoplasmic]
   Genes: EGV91846_1

2257. 1.0 H2O (cytop) + 1.0 Lanosterol (extr) + 1.0 ATP (cytop) => 1.0 Lanosterol (cytop) + 1.0 ADP (cytop) + 1.0 Orthophosphate (cytop) (TO3000526_cytmem__cytmem)
   Lanosterol [extracellular] + ATP [cytoplasmic] + H2O [cytoplasmic] -> ADP [cytoplasmic] + Orthophosphate [cytoplasmic] + Lanosterol [cytoplasmic]
   Genes: EGW07209_1 or I79_001236 or EGW03364_1

2258. 1.0 Etiocholanolone (extr) => 1.0 Etiocholanolone (cytop) (TO0002677_cytmem__cytmem)
   Etiocholanolone [extracellular] -> Etiocholanolone [cytoplasmic]
   Genes: EGW04477_1 or EGW09327_1 or EGW15067_1 or EGW00825_1 or EGW00824_1

2259. 1.0 H2O (cytop) + 1.0 Etiocholanolone (cytop) + 1.0 ATP (cytop) => 1.0 Etiocholanolone (extr) + 1.0 ADP (cytop) + 1.0 Orthophosphate (cytop) (TI3001196_cytmem__cytmem)
   Etiocholanolone [cytoplasmic] + ATP [cytoplasmic] + H2O [cytoplasmic] -> ADP [cytoplasmic] + Orthophosphate [cytoplasmic] + Etiocholanolone [extracellular]
   Genes: EGW07209_1 or I79_001236 or EGW03364_1

2260. 1.0 Etiocholanolone (extr) + 1.0 H+ (extr) => 1.0 Etiocholanolone (cytop) + 1.0 H+ (cytop) (TO1002677_cytmem__cytmem)
   H+ [extracellular] + Etiocholanolone [extracellular] -> Etiocholanolone [cytoplasmic] + H+ [cytoplasmic]
   Genes: EGV91846_1

2261. 1.0 H2O (cytop) + 1.0 Etiocholanolone (extr) + 1.0 ATP (cytop) => 1.0 Etiocholanolone (cytop) + 1.0 ADP (cytop) + 1.0 Orthophosphate (cytop) (TO3000528_cytmem__cytmem)
   ATP [cytoplasmic] + Etiocholanolone [extracellular] + H2O [cytoplasmic] -> Etiocholanolone [cytoplasmic] + ADP [cytoplasmic] + Orthophosphate [cytoplasmic]
   Genes: EGW07209_1 or I79_001236 or EGW03364_1

2262. 1.0 H2O (cytop) + 1.0 Glycolithocholate (extr) + 1.0 ATP (cytop) => 1.0 Glycolithocholate (cytop) + 1.0 ADP (cytop) + 1.0 Orthophosphate (cytop) (TO3000574_cytmem__cytmem)
   Glycolithocholate [extracellular] + ATP [cytoplasmic] + H2O [cytoplasmic] -> Glycolithocholate [cytoplasmic] + ADP [cytoplasmic] + Orthophosphate [cytoplasmic]
   Genes: I79_000397

2263. 1.0 H2O (vacu) + 1.0 Glycolithocholate (cytop) + 1.0 ATP (vacu) => 1.0 Glycolithocholate (vacu) + 1.0 ADP (vacu) + 1.0 Orthophosphate (vacu) (TO3000574_vacmem__vacmem)
   ATP [vacuole] + Glycolithocholate [cytoplasmic] + H2O [vacuole] -> Glycolithocholate [vacuole] + ADP [vacuole] + Orthophosphate [vacuole]
   Genes: EGW00565_1

2264. 1.0 H2O (vacu) + 1.0 Glycolithocholate (vacu) + 1.0 ATP (vacu) => 1.0 Glycolithocholate (cytop) + 1.0 ADP (vacu) + 1.0 Orthophosphate (vacu) (TI3001241_vacmem__vacmem)
   Glycolithocholate [vacuole] + ATP [vacuole] + H2O [vacuole] -> Glycolithocholate [cytoplasmic] + ADP [vacuole] + Orthophosphate [vacuole]
   Genes: EGW00565_1

2265. 1.0 H2O (cytop) + 1.0 Glycolithocholate (cytop) + 1.0 ATP (cytop) => 1.0 Glycolithocholate (extr) + 1.0 ADP (cytop) + 1.0 Orthophosphate (cytop) (TI3001241_cytmem__cytmem)
   Glycolithocholate [cytoplasmic] + ATP [cytoplasmic] + H2O [cytoplasmic] -> ADP [cytoplasmic] + Glycolithocholate [extracellular] + Orthophosphate [cytoplasmic]
   Genes: EGW08275_1 or EGV92991_1 or EGW08276_1 or I79_000397

2266. 1.0 Glycolithocholate (extr) => 1.0 Glycolithocholate (cytop) (TO0011226_cytmem__cytmem)
   Glycolithocholate [extracellular] -> Glycolithocholate [cytoplasmic]
   Genes: EGW04477_1 or EGW09327_1 or EGW15067_1 or EGW00825_1 or EGW00824_1

2267. 1.0 Glycolithocholate (extr) + 1.0 H+ (extr) => 1.0 Glycolithocholate (cytop) + 1.0 H+ (cytop) (TO1011226_cytmem__cytmem)
   Glycolithocholate [extracellular] + H+ [extracellular] -> Glycolithocholate [cytoplasmic] + H+ [cytoplasmic]
   Genes: EGW09943_1 or EGV91846_1

2268. 1.0 H2O (cytop) + 1.0 Androstan-3alpha,17beta-diol (extr) + 1.0 ATP (cytop) => 1.0 Androstan-3alpha,17beta-diol (cytop) + 1.0 ADP (cytop) + 1.0 Orthophosphate (cytop) (TO3000588_cytmem__cytmem)
   Androstan-3alpha,17beta-diol [extracellular] + ATP [cytoplasmic] + H2O [cytoplasmic] -> ADP [cytoplasmic] + Androstan-3alpha,17beta-diol [cytoplasmic] + Orthophosphate [cytoplasmic]
   Genes: EGW07209_1 or I79_001236 or EGW03364_1

2269. 1.0 H2O (cytop) + 1.0 Androstan-3alpha,17beta-diol (cytop) + 1.0 ATP (cytop) => 1.0 Androstan-3alpha,17beta-diol (extr) + 1.0 ADP (cytop) + 1.0 Orthophosphate (cytop) (TI3001255_cytmem__cytmem)
   Androstan-3alpha,17beta-diol [cytoplasmic] + ATP [cytoplasmic] + H2O [cytoplasmic] -> ADP [cytoplasmic] + Androstan-3alpha,17beta-diol [extracellular] + Orthophosphate [cytoplasmic]
   Genes: EGW07209_1 or I79_001236 or EGW03364_1

2270. 1.0 Androstan-3alpha,17beta-diol (extr) => 1.0 Androstan-3alpha,17beta-diol (cytop) (TO0002403_cytmem__cytmem)
   Androstan-3alpha,17beta-diol [extracellular] -> Androstan-3alpha,17beta-diol [cytoplasmic]
   Genes: EGW04477_1 or EGW09327_1 or EGW15067_1 or EGW00825_1 or EGW00824_1

2271. 1.0 Androstan-3alpha,17beta-diol (extr) + 1.0 H+ (extr) => 1.0 Androstan-3alpha,17beta-diol (cytop) + 1.0 H+ (cytop) (TO1002403_cytmem__cytmem)
   Androstan-3alpha,17beta-diol [extracellular] + H+ [extracellular] -> Androstan-3alpha,17beta-diol [cytoplasmic] + H+ [cytoplasmic]
   Genes: EGV91846_1

2272. 1.0 Guanine (extr) + 1.0 H+ (extr) => 1.0 Guanine (cytop) + 1.0 H+ (cytop) (TO1000207_cytmem__cytmem)
   Guanine [extracellular] + H+ [extracellular] -> Guanine [cytoplasmic] + H+ [cytoplasmic]
   Genes: EGV97625_1

2273. 1.0 H2O (cytop) + 1.0 Guanine (cytop) + 1.0 ATP (cytop) => 1.0 Guanine (extr) + 1.0 ADP (cytop) + 1.0 Orthophosphate (cytop) (TI3001549_cytmem__cytmem)
   Guanine [cytoplasmic] + ATP [cytoplasmic] + H2O [cytoplasmic] -> Guanine [extracellular] + ADP [cytoplasmic] + Orthophosphate [cytoplasmic]
   Genes: EGW02908_1

2274. 1.0 H2O (cytop) + 1.0 Guanine (extr) + 1.0 ATP (cytop) => 1.0 Guanine (cytop) + 1.0 ADP (cytop) + 1.0 Orthophosphate (cytop) (TO3001997_cytmem__cytmem)
   Guanine [extracellular] + ATP [cytoplasmic] + H2O [cytoplasmic] -> ADP [cytoplasmic] + Guanine [cytoplasmic] + Orthophosphate [cytoplasmic]
   Genes: EGW02908_1

2275. 1.0 N-Acetyl-alpha-D-glucosamine 1-phosphate (extr) + 1.0 H+ (extr) => 1.0 N-Acetyl-alpha-D-glucosamine 1-phosphate (cytop) + 1.0 H+ (cytop) (TO1002611_cytmem__cytmem)
   N-Acetyl-alpha-D-glucosamine 1-phosphate [extracellular] + H+ [extracellular] -> N-Acetyl-alpha-D-glucosamine 1-phosphate [cytoplasmic] + H+ [cytoplasmic]
   Genes: EGV98259_1

2276. 1.0 N-Acetyl-alpha-D-glucosamine 1-phosphate (cytop) <=> 1.0 N-Acetyl-alpha-D-glucosamine 1-phosphate (extr) (TR0002611_cytmem__cytmem)
   N-Acetyl-alpha-D-glucosamine 1-phosphate [cytoplasmic] <-> N-Acetyl-alpha-D-glucosamine 1-phosphate [extracellular]
   Genes: EGV98091_1 or EGV98091_1

2277. 1.0 2,5-Dihydroxybenzoate (cytop) => 1.0 2,5-Dihydroxybenzoate (extr) (TI0000479_cytmem__cytmem)
   2,5-Dihydroxybenzoate [cytoplasmic] -> 2,5-Dihydroxybenzoate [extracellular]
   Genes: EGW05427_1 or EGW14779_1 or EGW13173_1 or EGW03299_1 or EGV97641_1 or EGV93922_1 or EGW06288_1

2278. 1.0 2,5-Dihydroxybenzoate (extr) => 1.0 2,5-Dihydroxybenzoate (cytop) (TO0000479_cytmem__cytmem)
   2,5-Dihydroxybenzoate [extracellular] -> 2,5-Dihydroxybenzoate [cytoplasmic]
   Genes: EGW09275_1 or EGW05427_1 or I79_000171 or I79_000937 or EGW13173_1 or EGW00739_1 or EGW03299_1 or EGV97641_1 or EGV93922_1

2279. 1.0 Sulfoglycolithocholate (extr) + 1.0 H+ (extr) => 1.0 H+ (cytop) + 1.0 Sulfoglycolithocholate (cytop) (TO1008159_cytmem__cytmem)
   H+ [extracellular] + Sulfoglycolithocholate [extracellular] -> Sulfoglycolithocholate [cytoplasmic] + H+ [cytoplasmic]
   Genes: EGW09943_1 or EGV91846_1

2280. 1.0 H2O (cytop) + 1.0 ATP (cytop) + 1.0 Sulfoglycolithocholate (cytop) => 1.0 Sulfoglycolithocholate (extr) + 1.0 ADP (cytop) + 1.0 Orthophosphate (cytop) (TI3001195_cytmem__cytmem)
   Sulfoglycolithocholate [cytoplasmic] + ATP [cytoplasmic] + H2O [cytoplasmic] -> ADP [cytoplasmic] + Orthophosphate [cytoplasmic] + Sulfoglycolithocholate [extracellular]
   Genes: EGW08275_1 or EGV92991_1 or EGW08276_1 or I79_000397

2281. 1.0 Sulfoglycolithocholate (extr) => 1.0 Sulfoglycolithocholate (cytop) (TO0008159_cytmem__cytmem)
   Sulfoglycolithocholate [extracellular] -> Sulfoglycolithocholate [cytoplasmic]
   Genes: EGW04477_1 or EGW09327_1 or EGW15067_1 or EGW00825_1 or EGW00824_1

2282. 1.0 H2O (vacu) + 1.0 Sulfoglycolithocholate (cytop) + 1.0 ATP (vacu) => 1.0 ADP (vacu) + 1.0 Sulfoglycolithocholate (vacu) + 1.0 Orthophosphate (vacu) (TO3000527_vacmem__vacmem)
   ATP [vacuole] + Sulfoglycolithocholate [cytoplasmic] + H2O [vacuole] -> Sulfoglycolithocholate [vacuole] + ADP [vacuole] + Orthophosphate [vacuole]
   Genes: EGW00565_1

2283. 1.0 H2O (vacu) + 1.0 ATP (vacu) + 1.0 Sulfoglycolithocholate (vacu) => 1.0 Sulfoglycolithocholate (cytop) + 1.0 ADP (vacu) + 1.0 Orthophosphate (vacu) (TI3001195_vacmem__vacmem)
   Sulfoglycolithocholate [vacuole] + ATP [vacuole] + H2O [vacuole] -> ADP [vacuole] + Sulfoglycolithocholate [cytoplasmic] + Orthophosphate [vacuole]
   Genes: EGW00565_1

2284. 1.0 H2O (cytop) + 1.0 Sulfoglycolithocholate (extr) + 1.0 ATP (cytop) => 1.0 ADP (cytop) + 1.0 Sulfoglycolithocholate (cytop) + 1.0 Orthophosphate (cytop) (TO3000527_cytmem__cytmem)
   ATP [cytoplasmic] + H2O [cytoplasmic] + Sulfoglycolithocholate [extracellular] -> ADP [cytoplasmic] + Sulfoglycolithocholate [cytoplasmic] + Orthophosphate [cytoplasmic]
   Genes: I79_000397

2285. 1.0 Alditol (extr) + 1.0 H+ (extr) => 1.0 H+ (cytop) + 1.0 Alditol (cytop) (TO1011734_cytmem__cytmem)
   Alditol [extracellular] + H+ [extracellular] -> Alditol [cytoplasmic] + H+ [cytoplasmic]
   Genes: EGV98259_1

2286. 1.0 Alditol (cytop) <=> 1.0 Alditol (extr) (TR0011734_cytmem__cytmem)
   Alditol [cytoplasmic] <-> Alditol [extracellular]
   Genes: EGV98091_1 or EGV98091_1

2287. 1.0 H2O (pero) + 1.0 ATP (pero) + 1.0 (6Z,9Z,12Z)-Octadecatrienoic acid (pero) => 1.0 ADP (pero) + 1.0 (6Z,9Z,12Z)-Octadecatrienoic acid (cytop) + 1.0 Orthophosphate (pero) (TI3000589_pero__pero)
   (6Z,9Z,12Z)-Octadecatrienoic acid [peroxisome] + H2O [peroxisome] + ATP [peroxisome] -> ADP [peroxisome] + (6Z,9Z,12Z)-Octadecatrienoic acid [cytoplasmic] + Orthophosphate [peroxisome]
   Genes: EGV95918_1 and EGW12819_1

2288. 1.0 H2O (pero) + 1.0 ATP (pero) + 1.0 (6Z,9Z,12Z)-Octadecatrienoic acid (cytop) => 1.0 (6Z,9Z,12Z)-Octadecatrienoic acid (pero) + 1.0 ADP (pero) + 1.0 Orthophosphate (pero) (TO3000945_pero__pero)
   H2O [peroxisome] + ATP [peroxisome] + (6Z,9Z,12Z)-Octadecatrienoic acid [cytoplasmic] -> (6Z,9Z,12Z)-Octadecatrienoic acid [peroxisome] + ADP [peroxisome] + Orthophosphate [peroxisome]
   Genes: EGV95918_1 and EGW12819_1

2289. 1.0 (6Z,9Z,12Z)-Octadecatrienoic acid (cytop) + 1.0 H+ (extr) <=> 1.0 H+ (cytop) + 1.0 (6Z,9Z,12Z)-Octadecatrienoic acid (extr) (TR2003849_cytmem__cytmem)
   H+ [extracellular] + (6Z,9Z,12Z)-Octadecatrienoic acid [cytoplasmic] <-> (6Z,9Z,12Z)-Octadecatrienoic acid [extracellular] + H+ [cytoplasmic]
   Genes: EGW12128_1

2290. 1.0 H2O (cytop) + 1.0 ATP (cytop) + 1.0 (6Z,9Z,12Z)-Octadecatrienoic acid (extr) => 1.0 (6Z,9Z,12Z)-Octadecatrienoic acid (cytop) + 1.0 ADP (cytop) + 1.0 Orthophosphate (cytop) (TO3000945_cytmem__cytmem)
   (6Z,9Z,12Z)-Octadecatrienoic acid [extracellular] + ATP [cytoplasmic] + H2O [cytoplasmic] -> ADP [cytoplasmic] + (6Z,9Z,12Z)-Octadecatrienoic acid [cytoplasmic] + Orthophosphate [cytoplasmic]
   Genes: EGW07209_1 or EGV92099_1 or I79_001236 or EGW03364_1

2291. 1.0 H2O (cytop) + 1.0 ATP (cytop) + 1.0 (6Z,9Z,12Z)-Octadecatrienoic acid (cytop) => 1.0 ADP (cytop) + 1.0 (6Z,9Z,12Z)-Octadecatrienoic acid (extr) + 1.0 Orthophosphate (cytop) (TI3000589_cytmem__cytmem)
   (6Z,9Z,12Z)-Octadecatrienoic acid [cytoplasmic] + ATP [cytoplasmic] + H2O [cytoplasmic] -> ADP [cytoplasmic] + (6Z,9Z,12Z)-Octadecatrienoic acid [extracellular] + Orthophosphate [cytoplasmic]
   Genes: EGW07209_1 or EGV92099_1 or I79_001236 or EGW03364_1

2292. 1.0 H2O (cytop) + 1.0 ATP (cytop) + 1.0 Dehydroepiandrosterone (extr) => 1.0 ADP (cytop) + 1.0 Orthophosphate (cytop) + 1.0 Dehydroepiandrosterone (cytop) (TO3000622_cytmem__cytmem)
   ATP [cytoplasmic] + H2O [cytoplasmic] + Dehydroepiandrosterone [extracellular] -> Dehydroepiandrosterone [cytoplasmic] + ADP [cytoplasmic] + Orthophosphate [cytoplasmic]
   Genes: EGW07209_1 or I79_001236 or EGW03364_1

2293. 1.0 H2O (cytop) + 1.0 ATP (cytop) + 1.0 Dehydroepiandrosterone (cytop) => 1.0 ADP (cytop) + 1.0 Orthophosphate (cytop) + 1.0 Dehydroepiandrosterone (extr) (TI3001289_cytmem__cytmem)
   Dehydroepiandrosterone [cytoplasmic] + ATP [cytoplasmic] + H2O [cytoplasmic] -> ADP [cytoplasmic] + Orthophosphate [cytoplasmic] + Dehydroepiandrosterone [extracellular]
   Genes: EGW07209_1 or I79_001236 or EGW03364_1

2294. 1.0 Dehydroepiandrosterone (extr) => 1.0 Dehydroepiandrosterone (cytop) (TO0000904_cytmem__cytmem)
   Dehydroepiandrosterone [extracellular] -> Dehydroepiandrosterone [cytoplasmic]
   Genes: EGW04477_1 or EGW09327_1 or EGW15067_1 or EGW00825_1 or EGW00824_1

2295. 1.0 Dehydroepiandrosterone (extr) + 1.0 H+ (extr) => 1.0 H+ (cytop) + 1.0 Dehydroepiandrosterone (cytop) (TO1000904_cytmem__cytmem)
   H+ [extracellular] + Dehydroepiandrosterone [extracellular] -> Dehydroepiandrosterone [cytoplasmic] + H+ [cytoplasmic]
   Genes: EGV91846_1

2296. 1.0 D-Xylose (cytop) <=> 1.0 D-Xylose (extr) (TR0000154_cytmem__cytmem)
   D-Xylose [cytoplasmic] <-> D-Xylose [extracellular]
   Genes: EGV98091_1 or EGV98091_1

2297. 1.0 D-Xylose (extr) + 1.0 H+ (extr) => 1.0 D-Xylose (cytop) + 1.0 H+ (cytop) (TO1000154_cytmem__cytmem)
   D-Xylose [extracellular] + H+ [extracellular] -> D-Xylose [cytoplasmic] + H+ [cytoplasmic]
   Genes: EGV98259_1

2298. 1.0 Phosphoenolpyruvate (cytop) => 1.0 Phosphoenolpyruvate (extr) (TI0000061_cytmem__cytmem)
   Phosphoenolpyruvate [cytoplasmic] -> Phosphoenolpyruvate [extracellular]
   Genes: EGW05427_1 or EGW14779_1 or EGW13173_1 or EGW03299_1 or EGV97641_1 or EGV93922_1 or EGW06288_1

2299. 1.0 Phosphoenolpyruvate (cytop) + 1.0 H+ (extr) <=> 1.0 H+ (cytop) + 1.0 Phosphoenolpyruvate (extr) (TR2000061_cytmem__cytmem)
   Phosphoenolpyruvate [cytoplasmic] + H+ [extracellular] <-> Phosphoenolpyruvate [extracellular] + H+ [cytoplasmic]
   Genes: EGV97609_1

2300. 1.0 Phosphoenolpyruvate (extr) => 1.0 Phosphoenolpyruvate (cytop) (TO0000061_cytmem__cytmem)
   Phosphoenolpyruvate [extracellular] -> Phosphoenolpyruvate [cytoplasmic]
   Genes: EGW09275_1 or EGW05427_1 or I79_000171 or I79_000937 or EGW13173_1 or EGW00739_1 or EGW03299_1 or EGV97641_1 or EGV93922_1

2301. 1.0 dTDP-3,4-dioxo-2,6-dideoxy-D-glucose (cytop) + 1.0 H+ (extr) <=> 1.0 dTDP-3,4-dioxo-2,6-dideoxy-D-glucose (extr) + 1.0 H+ (cytop) (TR2004024_cytmem__cytmem)
   dTDP-3,4-dioxo-2,6-dideoxy-D-glucose [cytoplasmic] + H+ [extracellular] <-> dTDP-3,4-dioxo-2,6-dideoxy-D-glucose [extracellular] + H+ [cytoplasmic]
   Genes: EGV96604_1 or I79_000744 or I79_000743

2302. 1.0 dTDP-3,4-dioxo-2,6-dideoxy-D-glucose (extr) => 1.0 dTDP-3,4-dioxo-2,6-dideoxy-D-glucose (cytop) (TO0004024_cytmem__cytmem)
   dTDP-3,4-dioxo-2,6-dideoxy-D-glucose [extracellular] -> dTDP-3,4-dioxo-2,6-dideoxy-D-glucose [cytoplasmic]
   Genes: I79_000171

2303. 1.0 Hexadecanoic acid (extr) + 1.0 ATP (cytop) + 1.0 CoA (cytop) => 1.0 Diphosphate (cytop) + 1.0 Palmitoyl-CoA (cytop) + 1.0 AMP (cytop) (TZ5900021_cytmem__cytmem)
   CoA [cytoplasmic] + Hexadecanoic acid [extracellular] + ATP [cytoplasmic] -> Diphosphate [cytoplasmic] + Palmitoyl-CoA [cytoplasmic] + AMP [cytoplasmic]
   Genes: EGW04996_1 or EGV98135_1 or EGW13805_1 or EGW13058_1 or EGW13058_1 or EGW06764_1 or EGW08282_1 or EGW00180_1 or EGW09791_1

2304. 1.0 UDP-D-xylose (extr) => 1.0 UDP-D-xylose (cytop) (TO0000163_cytmem__cytmem)
   UDP-D-xylose [extracellular] -> UDP-D-xylose [cytoplasmic]
   Genes: EGV96098_1 or I79_000171

2305. 1.0 UDP-D-xylose (cytop) + 1.0 H+ (extr) <=> 1.0 H+ (cytop) + 1.0 UDP-D-xylose (extr) (TR2000163_cytmem__cytmem)
   H+ [extracellular] + UDP-D-xylose [cytoplasmic] <-> UDP-D-xylose [extracellular] + H+ [cytoplasmic]
   Genes: EGW05374_1 or EGV96604_1 or I79_000744 or I79_000743 or EGV98807_1

2306. 1.0 N-Acetyl-D-galactosamine (extr) + 1.0 H+ (extr) => 1.0 H+ (cytop) + 1.0 N-Acetyl-D-galactosamine (cytop) (TO1000832_cytmem__cytmem)
   N-Acetyl-D-galactosamine [extracellular] + H+ [extracellular] -> N-Acetyl-D-galactosamine [cytoplasmic] + H+ [cytoplasmic]
   Genes: EGV98259_1

2307. 1.0 N-Acetyl-D-galactosamine (cytop) <=> 1.0 N-Acetyl-D-galactosamine (extr) (TR0000832_cytmem__cytmem)
   N-Acetyl-D-galactosamine [cytoplasmic] <-> N-Acetyl-D-galactosamine [extracellular]
   Genes: EGV98091_1 or EGV98091_1

2308. 1.0 dUTP (cytop) + 1.0 H+ (extr) <=> 1.0 H+ (cytop) + 1.0 dUTP (extr) (TR2000358_cytmem__cytmem)
   dUTP [cytoplasmic] + H+ [extracellular] <-> dUTP [extracellular] + H+ [cytoplasmic]
   Genes: EGV96604_1 or I79_000744 or I79_000743

2309. 1.0 dUTP (extr) => 1.0 dUTP (cytop) (TO0000358_cytmem__cytmem)
   dUTP [extracellular] -> dUTP [cytoplasmic]
   Genes: I79_000171

2310. 1.0 D-Glucuronate (extr) => 1.0 D-Glucuronate (cytop) (TO0000164_cytmem__cytmem)
   D-Glucuronate [extracellular] -> D-Glucuronate [cytoplasmic]
   Genes: EGW09275_1 or EGW05427_1 or I79_000171 or I79_000937 or EGW13173_1 or EGW00739_1 or EGW03299_1 or EGV97641_1 or EGV93922_1

2311. 1.0 D-Glucuronate (cytop) => 1.0 D-Glucuronate (extr) (TI0000164_cytmem__cytmem)
   D-Glucuronate [cytoplasmic] -> D-Glucuronate [extracellular]
   Genes: EGW05427_1 or EGW14779_1 or EGW13173_1 or EGW03299_1 or EGV97641_1 or EGV93922_1 or EGW06288_1

2312. 1.0 H2O (pero) + 1.0 ATP (pero) + 1.0 9(S)-HPOT (pero) => 1.0 9(S)-HPOT (cytop) + 1.0 ADP (pero) + 1.0 Orthophosphate (pero) (TI3000550_pero__pero)
   H2O [peroxisome] + ATP [peroxisome] + 9(S)-HPOT [peroxisome] -> 9(S)-HPOT [cytoplasmic] + ADP [peroxisome] + Orthophosphate [peroxisome]
   Genes: EGV95918_1 and EGW12819_1

2313. 1.0 H2O (pero) + 1.0 9(S)-HPOT (cytop) + 1.0 ATP (pero) => 1.0 ADP (pero) + 1.0 Orthophosphate (pero) + 1.0 9(S)-HPOT (pero) (TO3000906_pero__pero)
   9(S)-HPOT [cytoplasmic] + H2O [peroxisome] + ATP [peroxisome] -> ADP [peroxisome] + Orthophosphate [peroxisome] + 9(S)-HPOT [peroxisome]
   Genes: EGV95918_1 and EGW12819_1

2314. 1.0 H2O (cytop) + 1.0 ATP (cytop) + 1.0 9(S)-HPOT (cytop) => 1.0 9(S)-HPOT (extr) + 1.0 ADP (cytop) + 1.0 Orthophosphate (cytop) (TI3000550_cytmem__cytmem)
   9(S)-HPOT [cytoplasmic] + ATP [cytoplasmic] + H2O [cytoplasmic] -> 9(S)-HPOT [extracellular] + ADP [cytoplasmic] + Orthophosphate [cytoplasmic]
   Genes: EGW07209_1 or EGV92099_1 or I79_001236 or EGW03364_1